Glycine, serine and threonine metabolism in Helicobacter pylori (strain 908)
Subsystem of Path2Models BMID000000142640, a genome-scale metabolic model of Helicobacter pylori (strain 908). It holds 15 reactions and 13 genes.
The model assigns no subsystems; reactions are grouped by the KEGG pathway of their KEGG reaction, so a group may be only a fragment of its pathway. Arrows are two-way because the pipeline did not curate directions.

1. 3-Phospho-D-glycerate:NAD+ 2-oxidoreductase (MNXR4184_i), EC 1.1.1.95
   H(+) + NADH(2-) + 3-phospho-hydroxypyruvate ⇌ 3-phospho-D-glycerate + NAD(+)  (intracellular)
   Genes: hp908_1046
   KEGG R01513

2. 2-Phospho-D-glycerate 2,3-phosphomutase (MNXR4195_i), EC 5.4.2.1, 5.4.2.4
   3-phospho-D-glycerate ⇌ 2-phospho-D-glycerate  (intracellular)
   Genes: hp908_0986
   KEGG R01518

3. L-Homoserine:NAD+ oxidoreductase (MNXR3044_i), EC 1.1.1.3
   H(+) + NADH(2-) + L-aspartate 4-semialdehyde ⇌ L-homoserine zwitterion + NAD(+)  (intracellular)
   Genes: hp908_0838
   KEGG R01773

4. ATP:L-homoserine O-phosphotransferase (MNXR3047_i), EC 2.7.1.39
   H(+) + O-phosphonato-L-homoserine(2-) + ADP ⇌ ATP + L-homoserine zwitterion  (intracellular)
   Genes: hp908_0414
   KEGG R01771

5. L-homoserine:NADP+ oxidoreductase (MNXR3045_i), EC 1.1.1.3
   H(+) + L-aspartate 4-semialdehyde + NADPH ⇌ L-homoserine zwitterion + NADP(+)  (intracellular)
   Genes: hp908_0838
   KEGG R01775

6. L-Aspartate-4-semialdehyde:NADP+ oxidoreductase (phosphorylating) (MNXR832_i), EC 1.2.1.11
   H(+) + 4-phosphonato-L-aspartic acid(2-) + NADPH ⇌ L-aspartate 4-semialdehyde + NADP(+) + phosphate  (intracellular)
   Genes: hp908_1192
   KEGG R02291

7. ATP:L-aspartate 4-phosphotransferase (MNXR861_i), EC 2.7.2.4
   ATP + L-aspartate(1-) ⇌ 4-phosphonato-L-aspartic acid(2-) + ADP  (intracellular)
   Genes: hp908_1229
   KEGG R00480

8. O-phospho-L-serine phosphohydrolase (MNXR4486_i), EC 3.1.3.2, 3.1.3.26, 3.1.3.3, 3.1.3.8
   H2O + O-phospho-L-serine ⇌ L-serine + phosphate  (intracellular)
   Genes: hp908_0665
   KEGG R00582

9. 5,10-Methylenetetrahydrofolate:glycine hydroxymethyltransferase (MNXR2619_i), EC 2.1.2.1
   (6R)-5,10-methylenetetrahydrofolate + H2O + glycine ⇌ L-serine + (6S)-5,6,7,8-tetrahydrofolate  (intracellular)
   Genes: hp908_0193
   KEGG R00945

10. L-serine ammonia-lyase (MNXR4812_i), EC 4.2.1.13, 4.3.1.15, 4.3.1.17, 4.3.1.19
   NH4(+) + pyruvate ⇌ L-serine  (intracellular)
   Genes: hp908_0141
   KEGG R00220

11. CDP-diacylglycerol:L-serine 3-phosphatidyltransferase (MNXR58187_i), EC 2.7.8.8
   H(+) + CMP + 3-sn-phosphatidyl-L-serine ⇌ a CDP-diacylglycerol + L-serine  (intracellular)
   Genes: hp908_0393
   KEGG R01800

12. L-serine hydro-lyase [adding 1-C-(indol-3-yl)glycerol 3-phosphate; L-tryptophan and glyceraldehyde-3-phosphate-forming] (MNXR5139_i), EC 4.2.1.20
   H2O + D-glyceraldehyde 3-phosphate + L-tryptophan zwitterion ⇌ L-serine + (1S,2R)-1-C-(indol-3-yl)glycerol 3-phosphate(2-)  (intracellular)
   Genes: hp908_1277 or hp908_1278
   KEGG R02722

13. L-Serine:glyoxylate aminotransferase (MNXR5465_i), EC 2.6.1.45
   L-serine + glyoxylate ⇌ glycine + 3-hydroxypyruvate  (intracellular)
   Genes: hp908_0193
   KEGG R00588

14. S-aminomethyldihydrolipoylprotein:(6S)-tetrahydrofolate aminomethyltransferase (ammonia-forming) (MNXR55550_i), EC 2.1.2.10
   NH4(+) + dihydrolipoylprotein + (6R)-5,10-methylenetetrahydrofolate ⇌ (6S)-5,6,7,8-tetrahydrofolate + S(8)-aminomethyldihydrolipoylprotein  (intracellular)
   Genes: hp908_0193
   KEGG R04125

15. O-phospho-L-homoserine phosphate-lyase (adding water;L-threonine-forming) (MNXR5064_i), EC 4.2.3.1, 4.2.99.2
   O-phosphonato-L-homoserine(2-) + H2O ⇌ L-threonine zwitterion + phosphate  (intracellular)
   Genes: hp908_0107
   KEGG R01466

Genes: hp908_0986, hp908_1046, hp908_1229, hp908_0665, hp908_0193, hp908_0107, hp908_1192, hp908_0141, hp908_0414, hp908_0838, hp908_0393, hp908_1277, hp908_1278